Ochrobactrum_A_rhizosphaerae_MAG_02_testmultiplegenomes (TheMEMOLab/SalmonMicrobialGenomeAtlas_SMGA): Pyrimidine metabolism
Organism: an organism or community that the file does not name
42 reactions and 34 genes.
The model file names no subsystems; reactions are grouped by the subsystem or pathway that their identifiers have in BiGG, VMH, KEGG or MetaCyc, so a group may be only a fragment of its pathway.

- ATP + 2do5hmc5dp → ADP + 2do5hmc5tp in the cytosol. ATP 2 deoxy 5 hydroxymethylcytidine 5 diphosphate phosphotransferase (EC 2.7.4.6), encoded by Ochrobactrum_A_rhizosphaerae_MAG_02__testmultiplegenomes.RAST.CDS.1530.
- ATP + UDP ⇌ ADP + UTP in the cytosol. ATP UDP phosphotransferase (EC 2.7.4.6), encoded by Ochrobactrum_A_rhizosphaerae_MAG_02__testmultiplegenomes.RAST.CDS.1530.
- H2O + UTP → 2 H+ + Diphosphate + UMP in the cytosol. Uridine triphosphate pyrophosphohydrolase (EC 3.6.1.19, 3.6.1.8), encoded by Ochrobactrum_A_rhizosphaerae_MAG_02__testmultiplegenomes.RAST.CDS.2092.
- ATP + H+ + UMP ⇌ ADP + UDP in the cytosol. ATP UMP phosphotransferase (EC 2.7.4.14, 2.7.4.22, 2.7.4.4), encoded by Ochrobactrum_A_rhizosphaerae_MAG_02__testmultiplegenomes.RAST.CDS.1236.
- H2O + UMP → Phosphate + Uridine in the cytosol. Uridine 5 monophosphate phosphohydrolase (EC 3.1.3.5), encoded by (Ochrobactrum_A_rhizosphaerae_MAG_02__testmultiplegenomes.RAST.CDS.843 or Ochrobactrum_A_rhizosphaerae_MAG_02__testmultiplegenomes.RAST.CDS.1352) or Ochrobactrum_A_rhizosphaerae_MAG_02__testmultiplegenomes.RAST.CDS.364.
- H2O + Uridine ⇌ Uracil + D-Ribose in the cytosol. Uridine ribohydrolase (EC 3.2.2.3, 3.2.2.8), encoded by Ochrobactrum_A_rhizosphaerae_MAG_02__testmultiplegenomes.RAST.CDS.2403.
- H2O + Cytidine ⇌ Cytosine + D-Ribose in the cytosol. Cytidine ribohydrolase (EC 3.2.2.3, 3.2.2.8), encoded by Ochrobactrum_A_rhizosphaerae_MAG_02__testmultiplegenomes.RAST.CDS.2403.
- Alpha-D-Ribose 5-phosphate + Cytosine → H2O + CMP in the cytosol. Cytidine 5 monophosphate phosphoribohydrolase (EC 3.2.2.10), encoded by unknown gene.
- H2O + H+ + Cytosine → Ammonium + Uracil in the cytosol. Cytosine aminohydrolase (EC 3.5.4.1), encoded by Ochrobactrum_A_rhizosphaerae_MAG_02__testmultiplegenomes.RAST.CDS.2530 or Ochrobactrum_A_rhizosphaerae_MAG_02__testmultiplegenomes.RAST.CDS.2923.
- 5-Phospho-alpha-D-ribose 1-diphosphate + Uracil → H+ + Diphosphate + UMP in the cytosol. UMP diphosphate phospho alpha D ribosyltransferase (EC 2.4.2.9), encoded by Ochrobactrum_A_rhizosphaerae_MAG_02__testmultiplegenomes.RAST.CDS.2353.
- Nicotinamide adenine dinucleotide + 5,6-dihydrouracil ⇌ H+ + Nicotinamide adenine dinucleotide - reduced + Uracil in the cytosol. 5 6 Dihydrouracil NAD plus oxidoreductase (EC 1.3.1.1), encoded by Ochrobactrum_A_rhizosphaerae_MAG_02__testmultiplegenomes.RAST.CDS.3531 or Ochrobactrum_A_rhizosphaerae_MAG_02__testmultiplegenomes.RAST.CDS.3532.
- H2O + CMP → Phosphate + Cytidine in the cytosol. Cytidine 5 monophosphate phosphohydrolase (EC 3.1.3.5, 3.1.3.91), encoded by (Ochrobactrum_A_rhizosphaerae_MAG_02__testmultiplegenomes.RAST.CDS.1352 or Ochrobactrum_A_rhizosphaerae_MAG_02__testmultiplegenomes.RAST.CDS.843) or Ochrobactrum_A_rhizosphaerae_MAG_02__testmultiplegenomes.RAST.CDS.364.
- ATP + H+ + CMP ⇌ ADP + CDP in the cytosol. ATP CMP phosphotransferase (EC 2.7.4.14, 2.7.4.25), encoded by Ochrobactrum_A_rhizosphaerae_MAG_02__testmultiplegenomes.RAST.CDS.1736.
- ATP + CDP ⇌ ADP + CTP in the cytosol. ATP CDP phosphotransferase (EC 2.7.4.6), encoded by Ochrobactrum_A_rhizosphaerae_MAG_02__testmultiplegenomes.RAST.CDS.1530.
- H2O + CTP → 2 H+ + Diphosphate + CMP in the cytosol. CTP diphosphohydrolase diphosphate forming (EC 3.6.1.-, 3.6.1.65, 3.6.1.8), encoded by Ochrobactrum_A_rhizosphaerae_MAG_02__testmultiplegenomes.RAST.CDS.2092.
- H2O + H+ + CTP → Ammonium + UTP in the cytosol. CTP aminohydrolase (EC 3.5.4.13), encoded by Ochrobactrum_A_rhizosphaerae_MAG_02__testmultiplegenomes.RAST.CDS.35.
- CDP + Reduced thioredoxin → H2O + DCDP + Oxidized thioredoxin in the cytosol. 2 Deoxycytidine diphosphate oxidized thioredoxin 2 oxidoreductase (EC 1.17.4.1), encoded by Ochrobactrum_A_rhizosphaerae_MAG_02__testmultiplegenomes.RAST.CDS.614 and Ochrobactrum_A_rhizosphaerae_MAG_02__testmultiplegenomes.RAST.CDS.613 and Ochrobactrum_A_rhizosphaerae_MAG_02__testmultiplegenomes.RAST.CDS.612.
- ATP + H+ + DCMP ⇌ ADP + DCDP in the cytosol. ATP dCMP phosphotransferase (EC 2.7.4.14, 2.7.4.25), encoded by Ochrobactrum_A_rhizosphaerae_MAG_02__testmultiplegenomes.RAST.CDS.1736.
- ATP + DCDP ⇌ ADP + DCTP in the cytosol. ATP dCDP phosphotransferase (EC 2.7.4.6), encoded by Ochrobactrum_A_rhizosphaerae_MAG_02__testmultiplegenomes.RAST.CDS.1530.
- H2O + H+ + DCTP → Ammonium + DUTP in the cytosol. dCTP aminohydrolase (EC 3.5.4.13), encoded by Ochrobactrum_A_rhizosphaerae_MAG_02__testmultiplegenomes.RAST.CDS.35.
- H2O + DUTP → 2 H+ + Diphosphate + DUMP in the cytosol. dUTP nucleotidohydrolase (EC 3.6.1.19, 3.6.1.23), encoded by Ochrobactrum_A_rhizosphaerae_MAG_02__testmultiplegenomes.RAST.CDS.1251.
- ATP + H+ + DUMP ⇌ ADP + DUDP in the cytosol. ATP dUMP phosphotransferase (EC 2.7.4.4, 2.7.4.9), encoded by Ochrobactrum_A_rhizosphaerae_MAG_02__testmultiplegenomes.RAST.CDS.1180.
- ATP + DUDP ⇌ ADP + DUTP in the cytosol. ATP dUDP phosphotransferase (EC 2.7.4.6), encoded by Ochrobactrum_A_rhizosphaerae_MAG_02__testmultiplegenomes.RAST.CDS.1530.
- 5,10-Methylenetetrahydrofolate + DUMP → 7,8-Dihydrofolate + DTMP in the cytosol. 5 10 Methylenetetrahydrofolate dUMP C methyltransferase (EC 2.1.1.45), encoded by Ochrobactrum_A_rhizosphaerae_MAG_02__testmultiplegenomes.RAST.CDS.995.
- H2O + DTMP → Phosphate + Thymidine in the cytosol. Thymidylate 5 phosphohydrolase (EC 3.1.3.35, 3.1.3.5), encoded by (Ochrobactrum_A_rhizosphaerae_MAG_02__testmultiplegenomes.RAST.CDS.1352 or Ochrobactrum_A_rhizosphaerae_MAG_02__testmultiplegenomes.RAST.CDS.843) or Ochrobactrum_A_rhizosphaerae_MAG_02__testmultiplegenomes.RAST.CDS.364.
- ATP + H+ + DTMP ⇌ ADP + DTDP in the cytosol. ATP dTMP phosphotransferase (EC 2.7.4.12, 2.7.4.13, 2.7.4.9), encoded by Ochrobactrum_A_rhizosphaerae_MAG_02__testmultiplegenomes.RAST.CDS.1180.
- ATP + DTDP ⇌ ADP + DTTP in the cytosol. ATP dTDP phosphotransferase (EC 2.7.4.6), encoded by Ochrobactrum_A_rhizosphaerae_MAG_02__testmultiplegenomes.RAST.CDS.1530.
- H2O + DUMP → Phosphate + Deoxyuridine in the cytosol. 2 Deoxyuridine 5 monophosphate phosphohydrolase (EC 3.1.3.5), encoded by Ochrobactrum_A_rhizosphaerae_MAG_02__testmultiplegenomes.RAST.CDS.364 or Ochrobactrum_A_rhizosphaerae_MAG_02__testmultiplegenomes.RAST.CDS.364 or (Ochrobactrum_A_rhizosphaerae_MAG_02__testmultiplegenomes.RAST.CDS.843 or Ochrobactrum_A_rhizosphaerae_MAG_02__testmultiplegenomes.RAST.CDS.1352).
- H+ + Nicotinamide adenine dinucleotide phosphate - reduced + Oxidized thioredoxin ⇌ Nicotinamide adenine dinucleotide phosphate + Reduced thioredoxin in the cytosol. NADPH oxidized thioredoxin oxidoreductase (EC 1.6.4.5, 1.8.1.9), encoded by Ochrobactrum_A_rhizosphaerae_MAG_02__testmultiplegenomes.RAST.CDS.1766 or Ochrobactrum_A_rhizosphaerae_MAG_02__testmultiplegenomes.RAST.CDS.3198 or Ochrobactrum_A_rhizosphaerae_MAG_02__testmultiplegenomes.RAST.CDS.1767.
- UDP + Reduced thioredoxin → H2O + DUDP + Oxidized thioredoxin in the cytosol. 2 Deoxyuridine 5 diphosphate oxidized thioredoxin 2 oxidoreductase (EC 1.17.4.1), encoded by Ochrobactrum_A_rhizosphaerae_MAG_02__testmultiplegenomes.RAST.CDS.614 and Ochrobactrum_A_rhizosphaerae_MAG_02__testmultiplegenomes.RAST.CDS.612 and Ochrobactrum_A_rhizosphaerae_MAG_02__testmultiplegenomes.RAST.CDS.613.
- 2 ATP + H2O + L-Glutamine + Bicarbonate → 2 H+ + 2 ADP + Phosphate + L-Glutamate + Carbamoyl phosphate in the cytosol. hydrogen carbonate L glutamine amido ligase ADP forming carbamate phosphorylating (EC 6.3.5.5), encoded by Ochrobactrum_A_rhizosphaerae_MAG_02__testmultiplegenomes.RAST.CDS.3218 and Ochrobactrum_A_rhizosphaerae_MAG_02__testmultiplegenomes.RAST.CDS.3213.
- L-Aspartate + Carbamoyl phosphate → H+ + Phosphate + N-Carbamoyl-L-aspartate in the cytosol. carbamoyl phosphate L aspartate carbamoyltransferase (EC 2.1.3.2), encoded by Ochrobactrum_A_rhizosphaerae_MAG_02__testmultiplegenomes.RAST.CDS.3843.
- H2O + dhor_S ⇌ H+ + N-Carbamoyl-L-aspartate in the cytosol. S dihydroorotate amidohydrolase (EC 3.5.2.3), encoded by Ochrobactrum_A_rhizosphaerae_MAG_02__testmultiplegenomes.RAST.CDS.3842 or Ochrobactrum_A_rhizosphaerae_MAG_02__testmultiplegenomes.RAST.CDS.1972.
- H2O + up4g → H+ + UTP + UMP in the cytosol. P1 P4 bis5 uridyl tetraphosphate uridylohydrolase (EC 3.6.1.17), encoded by Ochrobactrum_A_rhizosphaerae_MAG_02__testmultiplegenomes.RAST.CDS.2244 or Ochrobactrum_A_rhizosphaerae_MAG_02__testmultiplegenomes.RAST.CDS.1228.
- H2O + H+ + 5mtc → Ammonium + Thymine in the cytosol. 5 Methylcytosine aminohydrolase (EC 3.5.4.1), encoded by Ochrobactrum_A_rhizosphaerae_MAG_02__testmultiplegenomes.RAST.CDS.2530 or Ochrobactrum_A_rhizosphaerae_MAG_02__testmultiplegenomes.RAST.CDS.2923.
- H2O + DCMP → Phosphate + Deoxycytidine in the cytosol. 2 Deoxycytidine 5 monophosphate phosphohydrolase (EC 3.1.3.-, 3.1.3.5), encoded by Ochrobactrum_A_rhizosphaerae_MAG_02__testmultiplegenomes.RAST.CDS.364 or (Ochrobactrum_A_rhizosphaerae_MAG_02__testmultiplegenomes.RAST.CDS.843 or Ochrobactrum_A_rhizosphaerae_MAG_02__testmultiplegenomes.RAST.CDS.1352).
- 5-Phospho-alpha-D-ribose 1-diphosphate + Orotate → H+ + Diphosphate + Orotidine 5'-phosphate in the cytosol. Orotidine 5 phosphate diphosphate phospho alpha D ribosyl transferase (EC 2.4.2.10), encoded by Ochrobactrum_A_rhizosphaerae_MAG_02__testmultiplegenomes.RAST.CDS.1957.
- H+ + Orotidine 5'-phosphate → CO2 + UMP in the cytosol. orotidine 5 phosphate carboxy lyase UMP forming (EC 4.1.1.23), encoded by Ochrobactrum_A_rhizosphaerae_MAG_02__testmultiplegenomes.RAST.CDS.3418.
- H2O + 5,6-dihydrouracil → H+ + N-Carbamoyl-beta-alanine in the cytosol. 5 6 Dihydrouracil amidohydrolase (EC 3.5.2.2), encoded by Ochrobactrum_A_rhizosphaerae_MAG_02__testmultiplegenomes.RAST.CDS.3512.
- H2O + 2 H+ + N-Carbamoyl-beta-alanine → CO2 + Ammonium + Beta-Alanine in the cytosol. N Carbamoyl beta alanine amidohydrolase (EC 3.5.1.6), encoded by Ochrobactrum_A_rhizosphaerae_MAG_02__testmultiplegenomes.RAST.CDS.3513.
- H2O + 5,6-Dihydrothymine → H+ + 3-Ureidoisobutyrate in the cytosol. 5 6 Dihydrothymine amidohydrolase (EC 3.5.2.2), encoded by Ochrobactrum_A_rhizosphaerae_MAG_02__testmultiplegenomes.RAST.CDS.3512.
- H2O + 2 H+ + 3-Ureidoisobutyrate → CO2 + Ammonium + L-3-Amino-isobutanoate in the cytosol. 3 Ureidoisobutyrate amidohydrolase (EC 3.5.1.6), encoded by Ochrobactrum_A_rhizosphaerae_MAG_02__testmultiplegenomes.RAST.CDS.3513.

Genes: Ochrobactrum_A_rhizosphaerae_MAG_02__testmultiplegenomes.RAST.CDS.1530, Ochrobactrum_A_rhizosphaerae_MAG_02__testmultiplegenomes.RAST.CDS.1236, Ochrobactrum_A_rhizosphaerae_MAG_02__testmultiplegenomes.RAST.CDS.1352, Ochrobactrum_A_rhizosphaerae_MAG_02__testmultiplegenomes.RAST.CDS.843, Ochrobactrum_A_rhizosphaerae_MAG_02__testmultiplegenomes.RAST.CDS.364, Ochrobactrum_A_rhizosphaerae_MAG_02__testmultiplegenomes.RAST.CDS.1736, Ochrobactrum_A_rhizosphaerae_MAG_02__testmultiplegenomes.RAST.CDS.2092, Ochrobactrum_A_rhizosphaerae_MAG_02__testmultiplegenomes.RAST.CDS.35, Ochrobactrum_A_rhizosphaerae_MAG_02__testmultiplegenomes.RAST.CDS.3218, Ochrobactrum_A_rhizosphaerae_MAG_02__testmultiplegenomes.RAST.CDS.3213, Ochrobactrum_A_rhizosphaerae_MAG_02__testmultiplegenomes.RAST.CDS.3513, Ochrobactrum_A_rhizosphaerae_MAG_02__testmultiplegenomes.RAST.CDS.3418, Ochrobactrum_A_rhizosphaerae_MAG_02__testmultiplegenomes.RAST.CDS.2353, Ochrobactrum_A_rhizosphaerae_MAG_02__testmultiplegenomes.RAST.CDS.2244, Ochrobactrum_A_rhizosphaerae_MAG_02__testmultiplegenomes.RAST.CDS.1228, Ochrobactrum_A_rhizosphaerae_MAG_02__testmultiplegenomes.RAST.CDS.2530, Ochrobactrum_A_rhizosphaerae_MAG_02__testmultiplegenomes.RAST.CDS.2923, Ochrobactrum_A_rhizosphaerae_MAG_02__testmultiplegenomes.RAST.CDS.3531, Ochrobactrum_A_rhizosphaerae_MAG_02__testmultiplegenomes.RAST.CDS.3532, Ochrobactrum_A_rhizosphaerae_MAG_02__testmultiplegenomes.RAST.CDS.2403, Ochrobactrum_A_rhizosphaerae_MAG_02__testmultiplegenomes.RAST.CDS.3843, Ochrobactrum_A_rhizosphaerae_MAG_02__testmultiplegenomes.RAST.CDS.1957, Ochrobactrum_A_rhizosphaerae_MAG_02__testmultiplegenomes.RAST.CDS.3842, Ochrobactrum_A_rhizosphaerae_MAG_02__testmultiplegenomes.RAST.CDS.1972, Ochrobactrum_A_rhizosphaerae_MAG_02__testmultiplegenomes.RAST.CDS.1180, Ochrobactrum_A_rhizosphaerae_MAG_02__testmultiplegenomes.RAST.CDS.1251, Ochrobactrum_A_rhizosphaerae_MAG_02__testmultiplegenomes.RAST.CDS.995, Ochrobactrum_A_rhizosphaerae_MAG_02__testmultiplegenomes.RAST.CDS.3512, Ochrobactrum_A_rhizosphaerae_MAG_02__testmultiplegenomes.RAST.CDS.1766, Ochrobactrum_A_rhizosphaerae_MAG_02__testmultiplegenomes.RAST.CDS.3198, Ochrobactrum_A_rhizosphaerae_MAG_02__testmultiplegenomes.RAST.CDS.1767, Ochrobactrum_A_rhizosphaerae_MAG_02__testmultiplegenomes.RAST.CDS.614, Ochrobactrum_A_rhizosphaerae_MAG_02__testmultiplegenomes.RAST.CDS.612, Ochrobactrum_A_rhizosphaerae_MAG_02__testmultiplegenomes.RAST.CDS.613